Lactobacillus plantarum strain NAB1 (Tjmoutinho/Lactobacillus): Pantothenate and CoA biosynthesis
Organism: Lactiplantibacillus plantarum
11 reactions and 7 genes.
The model file names no subsystems; reactions are grouped by the subsystem or pathway that their identifiers have in BiGG, VMH, KEGG or MetaCyc, so a group may be only a fragment of its pathway.

- ATP + PAN ⇌ ADP + H+ + 4-phosphopantothenate in the cytosol. ATP:pantothenate 4'-phosphotransferase (EC 2.7.1.33), encoded by 1590_._226_._peg_._1696 or 1590_._226_._peg_._1696.
- CTP + L-Cysteine + 4-phosphopantothenate → PPi + CMP + 2 H+ + (R)-4'-Phosphopantothenoyl-L-cysteine in the cytosol. (R)-4'-Phosphopantothenate:L-cysteine ligase (EC 6.3.2.5), encoded by 1590_._226_._peg_._1549.
- ATP + N-Pantothenoylcysteine ⇌ ADP + H+ + (R)-4'-Phosphopantothenoyl-L-cysteine in the cytosol. ATP:pantothenate 4'-phosphotransferase (EC 2.7.1.33), encoded by 1590_._226_._peg_._1696.
- H+ + (R)-4'-Phosphopantothenoyl-L-cysteine → CO2 + Phosphopantetheine in the cytosol. N-[(R)-4'-Phosphopantothenoyl]-L-cysteine carboxy-lyase (EC 4.1.1.36), encoded by 1590_._226_._peg_._1549 and 1590_._226_._peg_._1549.
- ATP + Phosphopantetheine ⇌ PPi + Dephospho-CoA in the cytosol. ATP:pantetheine-4'-phosphate adenylyltransferase (EC 2.7.7.3), encoded by 1590_._226_._peg_._2268.
- ATP + Dephospho-CoA → ADP + CoA + H+ in the cytosol. ATP:dephospho-CoA 3'-phosphotransferase (EC 2.7.1.24), encoded by 1590_._226_._peg_._1454.
- ATP + Pantetheine ⇌ ADP + H+ + Phosphopantetheine in the cytosol. ATP:pantothenate 4'-phosphotransferase (EC 2.7.1.33, 2.7.1.34), encoded by 1590_._226_._peg_._1696.
- ATP + L-Cysteine + 4-phosphopantothenate → PPi + AMP + 2 H+ + (R)-4'-Phosphopantothenoyl-L-cysteine in the cytosol. (R)-4'-Phosphopantothenate:L-cysteine ligase (EC 6.3.2.5, 6.3.2.51), encoded by 1590_._226_._peg_._1549.
- NADP + Pantoate ⇌ NADPH + H+ + 2-Dehydropantoate in the cytosol. (R)-Pantoate:NADP+ 2-oxidoreductase (EC 1.1.1.169), encoded by (1590_._226_._peg_._1144 or 1590_._226_._peg_._159) or (1590_._226_._peg_._1144 or 1590_._226_._peg_._159).
- H2O + 3-Methyl-2-oxobutanoate + 5-10-Methylenetetrahydrofolate ⇌ Tetrahydrofolate + 2-Dehydropantoate in the cytosol. 5,10-Methylenetetrahydrofolate:3-methyl-2-oxobutanoate hydroxymethyltransferase (EC 2.1.2.11), encoded by 1590_._226_._peg_._317.
- CoA + apo-ACP → Adenosine 3-5-bisphosphate + ACP in the cytosol. CoA:apo-[acyl-carrier-protein] pantetheinephosphotransferase (EC 2.7.8.-, 2.7.8.7), no gene assigned.